filtered-Reactions.tbl (DriesClose/Validation-PaRMMoSaHN): fatty acid beta-oxidation I
Organism: an organism or community that the file does not name
38 reactions and 3 genes.

1. Succinyl-CoA:acetyl-CoA C-acyltransferase, EC 2.3.1.9, 2.3.1.16
   CoA + 3-Oxoadipyl-CoA => Acetyl-CoA + Succinyl-CoA  (cytosol)
   Genes: BCPNCO_14705 or BCPNCO_19510

2. acetyl-CoA:propanoyl-CoA 2-C-acetyltransferase, EC 2.3.1.9, 2.3.1.16
   Acetyl-CoA + Propionyl-CoA <=> CoA + 2-Methylacetoacetyl-CoA  (cytosol)
   Genes: BCPNCO_14705 or BCPNCO_19510

3. butanoyl-CoA:acetyl-CoA C-butanoyltransferase, EC 2.3.1.9, 2.3.1.16
   Acetyl-CoA + Butyryl-CoA <=> CoA + 3-Oxohexanoyl-CoA  (cytosol)
   Genes: BCPNCO_14705 or BCPNCO_19510

4. (S)-Hydroxyhexanoyl-CoA:NAD+ oxidoreductase, EC 1.1.1.35
   NAD + (S)-Hydroxyhexanoyl-CoA <=> H+ + NADH + 3-Oxohexanoyl-CoA  (cytosol)
   Genes: BCPNCO_13885

5. Octanoyl-CoA:acetyl-CoA C-acyltransferase, EC 2.3.1.9, 2.3.1.16
   Acetyl-CoA + Octanoyl-CoA <=> CoA + 3-Oxodecanoyl-CoA  (cytosol)
   Genes: BCPNCO_14705 or BCPNCO_19510

6. (S)-Hydroxydecanoyl-CoA:NAD+ oxidoreductase, EC 1.1.1.35
   NAD + (S)-Hydroxydecanoyl-CoA <=> H+ + NADH + 3-Oxodecanoyl-CoA  (cytosol)
   Genes: BCPNCO_13885

7. myristoyl-CoA:acetylCoA C-myristoyltransferase, EC 2.3.1.9, 2.3.1.16
   Acetyl-CoA + Myristoyl-CoA <=> CoA + 3-Oxopalmitoyl-CoA  (cytosol)
   Genes: BCPNCO_14705 or BCPNCO_19510

8. (S)-3-Hydroxyhexadecanoyl-CoA:NAD+ oxidoreductase, EC 1.1.1.35
   NAD + (S)-3-Hydroxyhexadecanoyl-CoA <=> H+ + NADH + 3-Oxopalmitoyl-CoA  (cytosol)
   Genes: BCPNCO_13885

9. Decanoyl-CoA:acetyl-CoA C-acyltransferase, EC 2.3.1.9, 2.3.1.16
   Acetyl-CoA + Decanoyl-CoA <=> CoA + 3-Oxododecanoyl-CoA  (cytosol)
   Genes: BCPNCO_14705 or BCPNCO_19510

10. (S)-3-Hydroxydodecanoyl-CoA:NAD+ oxidoreductase, EC 1.1.1.35
   NAD + (S)-3-Hydroxydodecanoyl-CoA <=> H+ + NADH + 3-Oxododecanoyl-CoA  (cytosol)
   Genes: BCPNCO_13885

11. Hexanoyl-CoA:acetyl-CoA C-acyltransferase, EC 2.3.1.9, 2.3.1.16
   Acetyl-CoA + Hexanoyl-CoA <=> CoA + 3-Oxooctanoyl-CoA  (cytosol)
   Genes: BCPNCO_14705 or BCPNCO_19510

12. (S)-Hydroxyoctanoyl-CoA:NAD+ oxidoreductase, EC 1.1.1.35
   NAD + (S)-Hydroxyoctanoyl-CoA <=> H+ + NADH + 3-Oxooctanoyl-CoA  (cytosol)
   Genes: BCPNCO_13885

13. rxn03796, EC 2.3.1.9, 2.3.1.16
   CoA + Benzoyl acetyl-CoA <=> H+ + Acetyl-CoA + Benzoyl-CoA  (cytosol)
   Genes: BCPNCO_14705 or BCPNCO_19510

14. Acyl-CoA:acetyl-CoA C-acyltransferase, EC 2.3.1.9, 2.3.1.16
   Acetyl-CoA + Acyl-CoA <=> CoA + 3-Oxoacyl-CoA  (cytosol)
   Genes: BCPNCO_14705 or BCPNCO_19510

15. (3S)-3-Hydroxyacyl-CoA:NAD+ oxidoreductase, EC 1.1.1.35
   NAD + (S)-3-Hydroxyacyl-CoA <=> H+ + NADH + 3-Oxoacyl-CoA  (cytosol)
   Genes: BCPNCO_13885

16. Lauroyl-CoA:acetyl-CoA C-acyltransferase, EC 2.3.1.9, 2.3.1.16
   Acetyl-CoA + Lauroyl-CoA <=> CoA + 3-Oxotetradecanoyl-CoA  (cytosol)
   Genes: BCPNCO_14705 or BCPNCO_19510

17. (S)-3-Hydroxytetradecanoyl-CoA:NAD+ oxidoreductase, EC 1.1.1.35
   H+ + NADH + 3-Oxotetradecanoyl-CoA => NAD + (S)-3-Hydroxytetradecanoyl-CoA  (cytosol)
   Genes: BCPNCO_13885

18. rxn07681, EC 2.3.1.9, 2.3.1.16
   Acetyl-CoA + OPC6-CoA <=> CoA + 3-Oxo-OPC8-CoA  (cytosol)
   Genes: BCPNCO_14705 or BCPNCO_19510

19. rxn07680, EC 1.1.1.35
   NAD + 3-Hydroxy-OPC8-CoA <=> H+ + NADH + 3-Oxo-OPC8-CoA  (cytosol)
   Genes: BCPNCO_13885

20. rxn07685, EC 2.3.1.9, 2.3.1.16
   Acetyl-CoA + OPC4-CoA <=> CoA + 3-Oxo-OPC6-CoA  (cytosol)
   Genes: BCPNCO_14705 or BCPNCO_19510

21. rxn07684, EC 1.1.1.35
   NAD + 3-Hydroxy-OPC6-CoA <=> H+ + NADH + 3-Oxo-OPC6-CoA  (cytosol)
   Genes: BCPNCO_13885

22. rxn07689, EC 2.3.1.9, 2.3.1.16
   Acetyl-CoA + (+)-7-Isojasmonic acid CoA <=> CoA + 3-Oxo-OPC4-CoA  (cytosol)
   Genes: BCPNCO_14705 or BCPNCO_19510

23. rxn07688, EC 1.1.1.35
   NAD + 3-Hydroxy-OPC4-CoA <=> H+ + NADH + 3-Oxo-OPC4-CoA  (cytosol)
   Genes: BCPNCO_13885

24. rxn07727, EC 2.3.1.9, 2.3.1.16
   Acetyl-CoA + (4Z,7Z,10Z,13Z,16Z,19Z)-Docosahexaenoyl-CoA <=> CoA + (6Z,9Z,12Z,15Z,18Z,21Z)-3-Oxotetracosahexa-6,9,12,15,18,21-enoyl-CoA  (cytosol)
   Genes: BCPNCO_14705 or BCPNCO_19510

25. rxn07743, EC 2.3.1.9, 2.3.1.16
   Acetyl-CoA + (4Z,7Z,10Z,13Z,16Z)-Docosapentaenoyl-CoA <=> CoA + (6Z,9Z,12Z,15Z,18Z)-3-Oxotetracosapenta-6,9,12,15,18-enoyl-CoA  (cytosol)
   Genes: BCPNCO_14705 or BCPNCO_19510

26. 7-methyl-3-oxo-6-octenoyl-CoA:acetyl-CoA C-acyltransferase, EC 2.3.1.9, 2.3.1.16
   CoA + 7-Methyl-3-oxo-6-octenoyl-CoA <=> Acetyl-CoA + 5-Methylhex-4-enoyl-CoA  (cytosol)
   Genes: BCPNCO_14705 or BCPNCO_19510

27. 3-methylcrotonyl-CoA:acetyl-CoA C-acyltransferase, EC 2.3.1.9, 2.3.1.16
   CoA + 5-Methyl-3-oxo-4-hexenoyl-CoA <=> H+ + Acetyl-CoA + Dimethylacryloyl-CoA  (cytosol)
   Genes: BCPNCO_14705 or BCPNCO_19510

28. (S)-3-Hydroxybutanoyl-CoA:NAD+ oxidoreductase, EC 1.1.1.35
   NAD + (S)-3-Hydroxybutyryl-CoA <=> H+ + NADH + Acetoacetyl-CoA  (cytosol)
   Genes: BCPNCO_13885

29. 3alpha,7alpha,24-trihydroxy-5beta-cholestanoyl-CoA:NAD+ oxidoreductase, EC 1.1.1.35
   NAD + 3alpha,7alpha,24-Trihydroxy-5beta-cholestanoyl-CoA <=> H+ + NADH + 3alpha,7alpha-Dihydroxy-5beta-24-oxocholestanoyl-CoA  (cytosol)
   Genes: BCPNCO_13885

30. acetyl-CoA C-acyltransferase, putative / 3-ketoacyl-CoA thiolase, putative, EC 2.3.1.9, 2.3.1.16
   CoA + 3alpha,7alpha-Dihydroxy-5beta-24-oxocholestanoyl-CoA => Propionyl-CoA + Chenodeoxyglycocholoyl-CoA  (cytosol)
   Genes: BCPNCO_14705 or BCPNCO_19510

31. 3alpha,7alpha,12alpha,24-tetrahydroxy-5beta-cholestanoyl-CoA:NAD+ oxidoreductase, EC 1.1.1.35
   NAD + 3alpha,7alpha,12alpha,24-Tetrahydroxy-5beta-cholestanoyl-CoA <=> H+ + NADH + 3alpha,7alpha,12alpha-Trihydroxy-5beta-24-oxocholestanoyl-CoA  (cytosol)
   Genes: BCPNCO_13885

32. 3alpha,7alpha,12alpha,24-tetrahydroxy-5beta-cholestanoyl-CoA:NAD+ oxidoreductase, EC 1.1.1.35
   NAD + (24R,25R)-3alpha,7alpha,12alpha,24-Tetrahydroxy-5beta-cholestan-26- oyl-CoA <=> H+ + NADH + 3alpha,7alpha,12alpha-Trihydroxy-5beta-24-oxocholestanoyl-CoA  (cytosol)
   Genes: BCPNCO_13885

33. (3S)-3-Hydroxyacyl-CoA:NAD+ oxidoreductase, EC 1.1.1.35
   NAD + (Hydroxymethylphenyl)succinyl-CoA <=> H+ + NADH + Benzoylsuccinyl-CoA  (cytosol)
   Genes: BCPNCO_13885

34. (S)-3-hydroxyacyl-CoA:NAD+ oxidoreductase, EC 1.1.1.35
   H+ + NADH + 3-Oxoadipyl-CoA => NAD + (3S)-3-Hydroxyadipyl-CoA  (cytosol)
   Genes: BCPNCO_13885

35. 3-hydroxy-5-methylhex-4-enoyl-CoA:NAD+ oxidoreductase, EC 1.1.1.35
   NAD + 3-Hydroxy-5-methylhex-4-enoyl-CoA <=> H+ + NADH + 5-Methyl-3-oxo-4-hexenoyl-CoA  (cytosol)
   Genes: BCPNCO_13885

36. 3-hydroxyacyl-CoA dehydrogenase (3-oxooctadecanoyl-CoA), EC 1.1.1.35
   NAD + (S)-3-Hydroxyoctadecanoyl-CoA => H+ + NADH + 3-Oxostearoyl-CoA  (cytosol)
   Genes: BCPNCO_13885

37. 3-ketoacyl-CoA thiolase, EC 2.3.1.9, 2.3.1.16
   CoA + 3-Oxostearoyl-CoA => H+ + Acetyl-CoA + Palmitoyl-CoA  (cytosol)
   Genes: BCPNCO_14705 or BCPNCO_19510

38. 3-Hydroxy-2-methylpropanoate:NAD+ oxidoreductase, EC 1.1.1.35
   NAD + (2R)-3-hydroxy-2-methylpropanoate <=> H+ + NADH + (2S)-2-methyl-3-oxopropanoate  (cytosol)
   Genes: BCPNCO_13885

Genes: BCPNCO_14705, BCPNCO_19510, BCPNCO_13885